results_no_weight_file (opencobra/cobratoolbox): Pentose Phosphate Pathway
Organism: Escherichia coli str. K-12 substr. MG1655
10 reactions and 13 genes.
The model file names no subsystems; reactions are grouped by the subsystem or pathway that their identifiers have in BiGG, VMH, KEGG or MetaCyc, so a group may be only a fragment of its pathway.

- g6p + NADP+ <-> 6pgl + H+ + NADPH in the cytosol. glucose 6-phosphate dehydrogenase (EC 1.1.1.363, 1.1.1.49), encoded by zwf [b1852].
- 6pgl + H2O -> 6pgc + H+ in the cytosol. 6-phosphogluconolactonase (EC 3.1.1.31), encoded by pgl [b0767].
- 6pgc -> 2-Dehydro-3-deoxy-D-gluconate 6-phosphate + H2O in the cytosol. 6-phosphogluconate dehydratase (EC 4.2.1.12), encoded by edd [b1851].
- 2-Dehydro-3-deoxy-D-gluconate 6-phosphate -> g3p + pyr in the cytosol. 2-dehydro-3-deoxy-phosphogluconate aldolase (EC 4.1.2.14, 4.1.2.55), encoded by eda [b1850].
- g3p + s7p <-> e4p + f6p in the cytosol. transaldolase (EC 2.2.1.2), encoded by (talA [b2464]) or (talB [b0008]).
- e4p + xu5p-D <-> f6p + g3p in the cytosol. transketolase (EC 2.2.1.1), encoded by (tktB [b2465]) or (tktA [b2935]).
- r5p + xu5p-D <-> g3p + s7p in the cytosol. transketolase (EC 2.2.1.1), encoded by (tktA [b2935]) or (tktB [b2465]).
- 6pgc + NADP+ -> CO2 + NADPH + ru5p-D in the cytosol. phosphogluconate dehydrogenase (EC 1.1.1.351, 1.1.1.44), encoded by gnd [b2029].
- ru5p-D <-> xu5p-D in the cytosol. ribulose 5-phosphate 3-epimerase (EC 5.1.3.1), encoded by (rpe [b3386]) or (sgcE [b4301]).
- r5p <-> ru5p-D in the cytosol. ribose-5-phosphate isomerase (EC 5.3.1.6), encoded by (rpiA [b2914]) or (rpiB [b4090]).

Genes: eda, edd, zwf, gnd, pgl, rpe, sgcE, rpiA, rpiB, talA, talB, tktA, tktB